Pathway: Biosynthesis of cofactors - Streptomyces galilaeus (part 1 of 2)
KEGG pathway sgal01240
Organism: Streptomyces galilaeus (Prokaryotes > Bacteria > Actinomycetota > Streptomyces)
Projected from a reference pathway through KEGG orthologs, so not all of it need apply to this organism.
Class: Pathway map

Cobalamin biosynthesis, cobyrinate a,c-diamide => cobalamin (module M00122, complete in this genome)
Step 1: Cob(II)yrinate a,c diamide => Adenosyl cobyrinate a,c diamide. 2 ATP + 2 Cob(II)yrinate a,c diamide + [Reduced NADPH---hemoprotein reductase] <=> 2 Triphosphate + 2 Adenosyl cobyrinate a,c diamide + [Oxidized NADPH---hemoprotein reductase] (R12184, EC 2.5.1.17). Catalysed by cob(I)alamin adenosyltransferase: CP966_24960; cob(I)alamin adenosyltransferase: cobO (CP966_07875).
Step 2: Adenosyl cobyrinate a,c diamide => Adenosyl cobyrinate hexaamide. Adenosyl cobyrinate a,c diamide + 4 L-Glutamine + 4 ATP + 4 H2O <=> Adenosyl cobyrinate hexaamide + 4 L-Glutamate + 4 Orthophosphate + 4 ADP (R05225, EC 6.3.5.10). Catalysed by adenosylcobyric acid synthase: CP966_07860.
Step 3: Adenosyl cobyrinate hexaamide => Adenosyl cobinamide. ATP + Adenosyl cobyrinate hexaamide + (R)-1-Aminopropan-2-ol <=> ADP + Orthophosphate + Adenosyl cobinamide (R07302, EC 6.3.1.10). Catalysed by adenosylcobinamide-phosphate synthase: CP966_07855.
Step 4: Adenosyl cobinamide => Adenosyl cobinamide phosphate. Adenosyl cobinamide + ATP <=> Adenosyl cobinamide phosphate + ADP (R05221, EC 2.7.1.156). Catalysed by adenosylcobinamide kinase / adenosylcobinamide-phosphate guanylyltransferase: CP966_09710. Alternatively: Adenosyl cobinamide + GTP <=> Adenosyl cobinamide phosphate + GDP (R06558, EC 2.7.1.156). Catalysed by adenosylcobinamide kinase / adenosylcobinamide-phosphate guanylyltransferase: CP966_09710.
Alternative to steps 3-4: Adenosyl cobyrinate hexaamide => Adenosyl cobinamide phosphate. Adenosyl cobyrinate hexaamide + D-1-Aminopropan-2-ol O-phosphate + ATP <=> Adenosyl cobinamide phosphate + ADP + Orthophosphate (R06529, EC 6.3.1.10). Catalysed by adenosylcobinamide-phosphate synthase: CP966_07855.
Step 5: Adenosyl cobinamide phosphate => Adenosine-GDP-cobinamide. Adenosyl cobinamide phosphate + GTP <=> Adenosine-GDP-cobinamide + Diphosphate (R05222, EC 2.7.7.62). Catalysed by adenosylcobinamide kinase / adenosylcobinamide-phosphate guanylyltransferase: CP966_09710.
Step 6: New starting compound: Dimethylbenzimidazole => N1-(5-Phospho-alpha-D-ribosyl)-5,6-dimethylbenzimidazole. Nicotinate D-ribonucleotide + Dimethylbenzimidazole <=> Nicotinate + N1-(5-Phospho-alpha-D-ribosyl)-5,6-dimethylbenzimidazole + H+ (R04148, EC 2.4.2.21). Catalysed by nicotinate-nucleotide--dimethylbenzimidazole phosphoribosyltransferase: cobT (CP966_06170).
Step 7: N1-(5-Phospho-alpha-D-ribosyl)-5,6-dimethylbenzimidazole => alpha-Ribazole. N1-(5-Phospho-alpha-D-ribosyl)-5,6-dimethylbenzimidazole + H2O <=> alpha-Ribazole + Orthophosphate (R04594, EC 3.1.3.73). Catalysed by ribonuclease H / adenosylcobalamin/alpha-ribazole phosphatase: CP966_10350.
Step 8: Adenosine-GDP-cobinamide + alpha-Ribazole => Cobamide coenzyme. Cobamide coenzyme + GMP <=> Adenosine-GDP-cobinamide + alpha-Ribazole (R05223, EC 2.7.8.26). Catalysed by adenosylcobinamide-GDP ribazoletransferase: CP966_09730.

Heme biosynthesis, bacteria, glutamyl-tRNA => coproporphyrin III => heme (module M00926, complete in this genome)
Step 1: L-Glutamyl-tRNA(Glu) => (S)-4-Amino-5-oxopentanoate. L-Glutamyl-tRNA(Glu) + NADPH + H+ <=> (S)-4-Amino-5-oxopentanoate + tRNA(Glu) + NADP+ (R04109, EC 1.2.1.70). Catalysed by glutamyl-tRNA reductase: CP966_20850.
Step 2: (S)-4-Amino-5-oxopentanoate => 5-Aminolevulinate. 5-Aminolevulinate <=> (S)-4-Amino-5-oxopentanoate (R02272, EC 5.4.3.8). Catalysed by glutamate-1-semialdehyde 2,1-aminomutase: hemL (CP966_21050).
Step 3: 5-Aminolevulinate => Porphobilinogen. 2 5-Aminolevulinate <=> Porphobilinogen + 2 H2O (R00036, EC 4.2.1.24). Catalysed by porphobilinogen synthase: hemB (CP966_20870).
Step 4: Porphobilinogen => Hydroxymethylbilane. 4 Porphobilinogen + H2O <=> Hydroxymethylbilane + 4 Ammonia (R00084, EC 2.5.1.61). Catalysed by hydroxymethylbilane synthase: CP966_20855, hemC (CP966_34140).
Step 5: Hydroxymethylbilane => Uroporphyrinogen III. Hydroxymethylbilane <=> Uroporphyrinogen III + H2O (R03165, EC 4.2.1.75). Catalysed by uroporphyrinogen-III synthase: CP966_14080; uroporphyrinogen III methyltransferase / synthase: CP966_20860.
Step 6: Uroporphyrinogen III => Coproporphyrinogen III. Uroporphyrinogen III <=> Coproporphyrinogen III + 4 CO2 (R03197, EC 4.1.1.37). Catalysed by uroporphyrinogen decarboxylase: hemE (CP966_28110).
Step 7: Coproporphyrinogen III => Coproporphyrin III. Coproporphyrinogen III + 3 Oxygen <=> Coproporphyrin III + 3 Hydrogen peroxide (R04178, EC 1.3.3.15). Catalysed by protoporphyrinogen/coproporphyrinogen III oxidase: hemG (CP966_28155).
Step 8: Coproporphyrin III => Fe-coproporphyrin III. Fe-coproporphyrin III + 2 H+ <=> Coproporphyrin III + Fe2+ (R11329, EC 4.99.1.9). Catalysed by protoporphyrin/coproporphyrin ferrochelatase: CP966_27420.
Step 9: Fe-coproporphyrin III => Heme. Fe-coproporphyrin III + 2 Hydrogen peroxide <=> Heme + 2 CO2 + 4 H2O (R11522, EC 1.3.98.5). Catalysed by hydrogen peroxide-dependent heme synthase: CP966_28160.

Siroheme biosynthesis, glutamyl-tRNA => siroheme (module M00846, complete in this genome)
Step 1: L-Glutamyl-tRNA(Glu) => (S)-4-Amino-5-oxopentanoate. Reaction R04109 (CP966_20850), as in step 1 of module M00926.
Step 2: (S)-4-Amino-5-oxopentanoate => 5-Aminolevulinate. Reaction R02272 (hemL), as in step 2 of module M00926.
Step 3: 5-Aminolevulinate => Porphobilinogen. Reaction R00036 (hemB), as in step 3 of module M00926.
Step 4: Porphobilinogen => Hydroxymethylbilane. Reaction R00084 (CP966_20855, hemC), as in step 4 of module M00926.
Step 5: Hydroxymethylbilane => Uroporphyrinogen III. Reaction R03165 (CP966_14080, CP966_20860), as in step 5 of module M00926.
Step 6: Uroporphyrinogen III => Precorrin 2. 2 S-Adenosyl-L-methionine + Uroporphyrinogen III <=> 2 S-Adenosyl-L-homocysteine + Precorrin 2 (R03194, EC 2.1.1.107). Catalysed by uroporphyrin-III C-methyltransferase / precorrin-2 dehydrogenase / sirohydrochlorin ferrochelatase: cobA (CP966_06165); uroporphyrinogen III methyltransferase / synthase: CP966_20860.
Step 7: Precorrin 2 => Sirohydrochlorin. Precorrin 2 + NAD+ <=> Sirohydrochlorin + NADH + H+ (R03947, EC 1.3.1.76). Catalysed by uroporphyrin-III C-methyltransferase / precorrin-2 dehydrogenase / sirohydrochlorin ferrochelatase: cobA.
Step 8: Sirohydrochlorin => Siroheme. Siroheme + 2 H+ <=> Fe2+ + Sirohydrochlorin (R02864, EC 4.99.1.4). Catalysed by uroporphyrin-III C-methyltransferase / precorrin-2 dehydrogenase / sirohydrochlorin ferrochelatase: cobA.

Menaquinone biosynthesis, futalosine pathway (module M00930, complete in this genome)
Step 1: Chorismate => 3-[(1-Carboxyvinyl)oxy]benzoate. Chorismate <=> 3-[(1-Carboxyvinyl)oxy]benzoate + H2O (R10666, EC 4.2.1.151). Catalysed by chorismate dehydratase: CP966_21250.
Step 2: 3-[(1-Carboxyvinyl)oxy]benzoate => 6-Amino-6-deoxyfutalosine. S-Adenosyl-L-methionine + 3-[(1-Carboxyvinyl)oxy]benzoate + H2O <=> 6-Amino-6-deoxyfutalosine + L-Methionine + HCO3- (R10667, EC 2.5.1.120). Catalysed by aminodeoxyfutalosine synthase: mqnE (CP966_21140).
Step 3: 6-Amino-6-deoxyfutalosine => Futalosine. 6-Amino-6-deoxyfutalosine + H2O <=> Futalosine + Ammonia (R10695, EC 3.5.4.40). Catalysed by aminodeoxyfutalosine deaminase: CP966_26420.
Step 4: Futalosine => Dehypoxanthine futalosine. Futalosine + H2O <=> Dehypoxanthine futalosine + Hypoxanthine (R08587, EC 3.2.2.26). Catalysed by futalosine hydrolase: CP966_16255.
Step 5: Dehypoxanthine futalosine => Cyclic dehypoxanthine futalosine. Dehypoxanthine futalosine + S-Adenosyl-L-methionine <=> Cyclic dehypoxanthine futalosine + 5'-Deoxyadenosine + L-Methionine (R08588, EC 1.21.98.1). Catalysed by cyclic dehypoxanthinyl futalosine synthase: mqnC (CP966_21265).
Step 6: Cyclic dehypoxanthine futalosine => 1,4-Dihydroxy-6-naphthoate. Cyclic dehypoxanthine futalosine <=> 1,4-Dihydroxy-6-naphthoate + Glycerone (R08589, EC 4.1.99.29). Catalysed by 5,8-dihydroxy-2-naphthoate synthase: CP966_16260.

Pyrimidine ribonucleotide biosynthesis, UMP => UDP/UTP,CDP/CTP (module M00052, complete in this genome)
Step 1: UMP <=> UDP. ATP + UMP <=> ADP + UDP (R00158, EC 2.7.4.22). Catalysed by uridylate kinase: CP966_26215.
Step 2: UDP <=> UTP. ATP + UDP <=> ADP + UTP (R00156, EC 2.7.4.6). Catalysed by nucleoside-diphosphate kinase: CP966_12115.
Step 3: UTP => CTP. ATP + UTP + Ammonia <=> ADP + Orthophosphate + CTP (R00571, EC 6.3.4.2). Catalysed by CTP synthase: CP966_07450. Alternatively: ATP + UTP + L-Glutamine + H2O <=> ADP + Orthophosphate + CTP + L-Glutamate (R00573, EC 6.3.4.2). Catalysed by CTP synthase: CP966_07450.
Step 4: CTP <=> CDP. ATP + CDP <=> ADP + CTP (R00570, EC 2.7.4.6). Catalysed by nucleoside-diphosphate kinase: CP966_12115.

NAD biosynthesis, aspartate => quinolinate => NAD (module M00115, complete in this genome)
Step 1: L-Aspartate => Iminoaspartate. L-Aspartate + Oxygen <=> Iminoaspartate + Hydrogen peroxide (R00481, EC 1.4.3.16). Catalysed by L-aspartate oxidase: CP966_20560.
Step 2: Iminoaspartate => Quinolinate. Quinolinate + 2 H2O + Orthophosphate <=> Iminoaspartate + Glycerone phosphate (R04292, EC 2.5.1.72). Catalysed by quinolinate synthase: nadA (CP966_09655).
Step 3: Quinolinate => Nicotinate D-ribonucleotide. Nicotinate D-ribonucleotide + Diphosphate + CO2 <=> Quinolinate + 5-Phospho-alpha-D-ribose 1-diphosphate (R03348, EC 2.4.2.19). Catalysed by nicotinate-nucleotide pyrophosphorylase (carboxylating): CP966_20565.
Step 4: Nicotinate D-ribonucleotide => Deamino-NAD+. ATP + Nicotinate D-ribonucleotide <=> Diphosphate + Deamino-NAD+ (R03005, EC 2.7.7.18). Catalysed by nicotinate-nucleotide adenylyltransferase: CP966_11920.
Step 5: Deamino-NAD+ => NAD+. ATP + Deamino-NAD+ + L-Glutamine + H2O <=> AMP + Diphosphate + NAD+ + L-Glutamate (R00257, EC 6.3.5.1). Catalysed by NAD+ synthase (glutamine-hydrolysing): CP966_10115.

Pantothenate biosynthesis, valine/L-aspartate => pantothenate (module M00119, complete in this genome)
Step 1: L-Valine <=> 3-Methyl-2-oxobutanoic acid. L-Valine + 2-Oxoglutarate <=> 3-Methyl-2-oxobutanoic acid + L-Glutamate (R01214, EC 2.6.1.42). Catalysed by branched-chain amino acid aminotransferase: CP966_06105, CP966_25765.
Step 2: 3-Methyl-2-oxobutanoic acid => 2-Dehydropantoate. 5,10-Methylenetetrahydrofolate + 3-Methyl-2-oxobutanoic acid + H2O <=> Tetrahydrofolate + 2-Dehydropantoate (R01226, EC 2.1.2.11). Catalysed by 3-methyl-2-oxobutanoate hydroxymethyltransferase: panB (CP966_10145).
Step 3: 2-Dehydropantoate => (R)-Pantoate. (R)-Pantoate + NADP+ <=> 2-Dehydropantoate + NADPH + H+ (R02472, EC 1.1.1.169). Catalysed by 2-dehydropantoate 2-reductase: CP966_10630, CP966_11185, CP966_30115.
Step 4: New starting compound: L-Aspartate => beta-Alanine. L-Aspartate <=> beta-Alanine + CO2 (R00489, EC 4.1.1.11). Catalysed by aspartate 1-decarboxylase: CP966_31840.
Step 5: (R)-Pantoate + beta-Alanine => Pantothenate. ATP + (R)-Pantoate + beta-Alanine <=> AMP + Diphosphate + Pantothenate (R02473, EC 6.3.2.1). Catalysed by pantoate--beta-alanine ligase: CP966_20555.

Coenzyme A biosynthesis, pantothenate => CoA (module M00120, complete in this genome)
Step 1: Pantothenate => D-4'-Phosphopantothenate. ATP + Pantothenate <=> ADP + D-4'-Phosphopantothenate (R03018, EC 2.7.1.33). Catalysed by type I pantothenate kinase: CP966_22075; type III pantothenate kinase: CP966_20570.
Step 2: D-4'-Phosphopantothenate => (R)-4'-Phosphopantothenoyl-L-cysteine. CTP + D-4'-Phosphopantothenate + L-Cysteine <=> CMP + Diphosphate + (R)-4'-Phosphopantothenoyl-L-cysteine (R04231, EC 6.3.2.5). Catalysed by phosphopantothenoylcysteine decarboxylase / phosphopantothenate---cysteine ligase: coaBC (CP966_05720).
Step 3: (R)-4'-Phosphopantothenoyl-L-cysteine => Pantetheine 4'-phosphate. (R)-4'-Phosphopantothenoyl-L-cysteine <=> Pantetheine 4'-phosphate + CO2 (R03269, EC 4.1.1.36). Catalysed by phosphopantothenoylcysteine decarboxylase / phosphopantothenate---cysteine ligase: coaBC.
Step 4: Pantetheine 4'-phosphate => Dephospho-CoA. ATP + Pantetheine 4'-phosphate <=> Diphosphate + Dephospho-CoA (R03035, EC 2.7.7.3). Catalysed by pantetheine-phosphate adenylyltransferase: CP966_26000.
Step 5: Dephospho-CoA => CoA. ATP + Dephospho-CoA <=> ADP + CoA (R00130, EC 2.7.1.24). Catalysed by dephospho-CoA kinase: CP966_08740.

Biotin biosynthesis, pimeloyl-ACP/CoA => biotin (module M00123, complete in this genome)
Step 1: Pimeloyl-[acyl-carrier protein] => 8-Amino-7-oxononanoate. Pimeloyl-[acyl-carrier protein] + L-Alanine <=> 8-Amino-7-oxononanoate + Acyl-carrier protein + CO2 (R10124, EC 2.3.1.47). Catalysed by 8-amino-7-oxononanoate synthase: CP966_00750, CP966_04575.
Step 2: New starting compound: Pimeloyl-CoA => 8-Amino-7-oxononanoate. Pimeloyl-CoA + L-Alanine <=> 8-Amino-7-oxononanoate + CoA + CO2 (R03210, EC 2.3.1.47). Catalysed by 8-amino-7-oxononanoate synthase: CP966_00750, CP966_04575.
Step 3: 8-Amino-7-oxononanoate => 7,8-Diaminononanoate. S-Adenosyl-L-methionine + 8-Amino-7-oxononanoate <=> S-Adenosyl-4-methylthio-2-oxobutanoate + 7,8-Diaminononanoate (R03231, EC 2.6.1.62). Catalysed by adenosylmethionine---8-amino-7-oxononanoate aminotransferase: CP966_04585.
Step 4: 7,8-Diaminononanoate => Dethiobiotin. ATP + 7,8-Diaminononanoate + CO2 <=> ADP + Orthophosphate + Dethiobiotin (R03182, EC 6.3.3.3). Catalysed by dethiobiotin synthetase: bioD (CP966_04590).
Step 5: Dethiobiotin => Biotin. Dethiobiotin + Sulfur donor + 2 S-Adenosyl-L-methionine + 2 e- + 2 H+ <=> Biotin + 2 L-Methionine + 2 5'-Deoxyadenosine (R01078, EC 2.8.1.6). Catalysed by biotin synthase: bioB (CP966_04580).

Adenine ribonucleotide biosynthesis, IMP => ADP,ATP (module M00049, complete in this genome)
Step 1: IMP => N6-(1,2-Dicarboxyethyl)-AMP. GTP + IMP + L-Aspartate <=> GDP + Orthophosphate + N6-(1,2-Dicarboxyethyl)-AMP (R01135, EC 6.3.4.4). Catalysed by adenylosuccinate synthase: CP966_19700.
Step 2: N6-(1,2-Dicarboxyethyl)-AMP => AMP. N6-(1,2-Dicarboxyethyl)-AMP <=> Fumarate + AMP (R01083, EC 4.3.2.2). Catalysed by adenylosuccinate lyase: CP966_04650.
Step 3: AMP => ADP. ATP + AMP <=> 2 ADP (R00127, EC 2.7.4.3). Catalysed by adenylate kinase: CP966_22000.
Step 4: ADP => ATP. ATP + NDP <=> ADP + Nucleoside triphosphate (R00331, EC 2.7.4.6). Catalysed by nucleoside-diphosphate kinase: CP966_12115.

Lipoic acid biosynthesis, plants and bacteria, octanoyl-ACP => dihydrolipoyl-E2/H (module M00881, complete in this genome)
Step 1: Octanoyl-[acp] => [Lipoyl-carrier protein E2]-N6-octanoyl-L-lysine. Octanoyl-[acp] + Lipoyl-carrier protein E2 <=> [Lipoyl-carrier protein E2]-N6-octanoyl-L-lysine + Acyl-carrier protein (R12427, EC 2.3.1.181). Catalysed by lipoyl(octanoyl) transferase: lipB (CP966_09810).
Step 2: [Lipoyl-carrier protein E2]-N6-octanoyl-L-lysine => Enzyme N6-(dihydrolipoyl)lysine. [Lipoyl-carrier protein E2]-N6-octanoyl-L-lysine + [Fe-S] cluster scaffold protein carrying a [4Fe-4S]2+ cluster + 2 S-Adenosyl-L-methionine + 2 Reduced [2Fe-2S] ferredoxin + 8 H+ <=> Enzyme N6-(dihydrolipoyl)lysine + [Fe-S] cluster scaffold protein + 2 Hydrogen sulfide + 4 Fe2+ + 2 L-Methionine + 2 5'-Deoxyadenosine + 2 Oxidized [2Fe-2S] ferredoxin (R12423, EC 2.8.1.8). Catalysed by lipoyl synthase: lipA (CP966_09815).
Step 3: From the substrate of step 1: Octanoyl-[acp] => [Glycine cleavage system H]-N6-octanoyl-L-lysine. Octanoyl-[acp] + Glycine cleavage system H <=> [Glycine cleavage system H]-N6-octanoyl-L-lysine + Acyl-carrier protein (R12428, EC 2.3.1.181). Catalysed by lipoyl(octanoyl) transferase: lipB.
Step 4: [Glycine cleavage system H]-N6-octanoyl-L-lysine => Dihydrolipoylprotein. [Glycine cleavage system H]-N6-octanoyl-L-lysine + [Fe-S] cluster scaffold protein carrying a [4Fe-4S]2+ cluster + 2 S-Adenosyl-L-methionine + 2 Reduced [2Fe-2S] ferredoxin + 8 H+ <=> Dihydrolipoylprotein + [Fe-S] cluster scaffold protein + 2 Hydrogen sulfide + 4 Fe2+ + 2 L-Methionine + 2 5'-Deoxyadenosine + 2 Oxidized [2Fe-2S] ferredoxin (R12424, EC 2.8.1.8). Catalysed by lipoyl synthase: lipA.

Cobalamin biosynthesis, anaerobic, uroporphyrinogen III => sirohydrochlorin => cobyrinate a,c-diamide (module M00924, partly present)
Step 1: Uroporphyrinogen III => Precorrin 2. Reaction R03194 (cobA, CP966_20860), as in step 6 of module M00846.
Step 2: Precorrin 2 => Sirohydrochlorin. Reaction R03947 (cobA), as in step 7 of module M00846.
Step 3: Sirohydrochlorin => Cobalt-sirohydrochlorin. Sirohydrochlorin + Cobalt ion <=> Cobalt-sirohydrochlorin + 2 H+ (R05807, EC 4.99.1.3). Catalysed by sirohydrochlorin cobaltochelatase: CP966_07915.
Step 4: Cobalt-sirohydrochlorin => Cobalt-factor III. Cobalt-sirohydrochlorin + S-Adenosyl-L-methionine <=> Cobalt-factor III + S-Adenosyl-L-homocysteine (R05808, EC 2.1.1.151). Catalysed by precorrin-2/cobalt-factor-2 C20-methyltransferase: cobI (CP966_07885).
Step 5: Cobalt-factor III => Cobalt-precorrin 4. S-Adenosyl-L-methionine + Cobalt-factor III + Reduced acceptor <=> S-Adenosyl-L-homocysteine + Cobalt-precorrin 4 + Acceptor (R11580, EC 2.1.1.272). Catalysed by cobalt-precorrin 5A hydrolase / cobalt-factor III methyltransferase / precorrin-3B C17-methyltransferase: cobJ (CP966_07905).
Step 6: Cobalt-precorrin 4 => Cobalt-precorrin 5A. Cobalt-precorrin 4 + S-Adenosyl-L-methionine <=> Cobalt-precorrin 5A + S-Adenosyl-L-homocysteine (R05810, EC 2.1.1.271). Catalysed by precorrin-4/cobalt-precorrin-4 C11-methyltransferase: cobM (CP966_07895).
Step 7: Cobalt-precorrin 5A => Cobalt-precorrin 5B. Cobalt-precorrin 5A + H2O <=> Cobalt-precorrin 5B + Acetaldehyde (R07772, EC 3.7.1.12). Catalysed by cobalt-precorrin 5A hydrolase / cobalt-factor III methyltransferase / precorrin-3B C17-methyltransferase: cobJ.
Step 8: Cobalt-precorrin 5B => Cobalt-precorrin 6. Reaction R07773. No gene is listed for this step.
Step 9: Cobalt-precorrin 6 => Cobalt-dihydro-precorrin 6. Cobalt-precorrin 6 + NADH + H+ <=> Cobalt-dihydro-precorrin 6 + NAD+ (R05812, EC 1.3.1.106). Catalysed by precorrin-6A/cobalt-precorrin-6A reductase: CP966_31355.
Step 10: Cobalt-dihydro-precorrin 6 => Cobalt-precorrin 7. Cobalt-dihydro-precorrin 6 + S-Adenosyl-L-methionine <=> Cobalt-precorrin 7 + S-Adenosyl-L-homocysteine + CO2 (R07774, EC 2.1.1.196). Catalysed by precorrin-6B C5,15-methyltransferase / cobalt-precorrin-6B C5,C15-methyltransferase: cbiE (CP966_06175), cbiE (CP966_07900).
Step 11: Cobalt-precorrin 7 => Cobalt-precorrin 8. Cobalt-precorrin 7 + S-Adenosyl-L-methionine <=> Cobalt-precorrin 8 + S-Adenosyl-L-homocysteine (R07775, EC 2.1.1.289). Catalysed by precorrin-6B C5,15-methyltransferase / cobalt-precorrin-6B C5,C15-methyltransferase: cbiE.
Step 12: Cobalt-precorrin 8 <=> Cobyrinate (R05814, EC 5.4.99.60). Catalysed by precorrin-8X/cobalt-precorrin-8 methylmutase: CP966_07910.
Step 13: Cobyrinate => Cob(II)yrinate a,c diamide. Cobyrinate + 2 L-Glutamine + 2 ATP + 2 H2O <=> Cob(II)yrinate a,c diamide + 2 L-Glutamate + 2 ADP + 2 Orthophosphate (R05815, EC 6.3.5.11). Catalysed by cobyrinic acid a,c-diamide synthase: CP966_07880.

Cobalamin biosynthesis, aerobic, uroporphyrinogen III => precorrin 2 => cobyrinate a,c-diamide (module M00925, partly present)
Step 1: Uroporphyrinogen III => Precorrin 2. Reaction R03194 (cobA, CP966_20860), as in step 6 of module M00846.
Step 2: Precorrin 2 => Precorrin 3A. S-Adenosyl-L-methionine + Precorrin 2 <=> S-Adenosyl-L-homocysteine + Precorrin 3A + H+ (R03948, EC 2.1.1.130). Catalysed by precorrin-2/cobalt-factor-2 C20-methyltransferase: cobI.
Step 3: Precorrin 3A => Precorrin 3B. Reaction R05217. No gene is listed for this step.
Step 4: Precorrin 3B => Precorrin 4. S-Adenosyl-L-methionine + Precorrin 3B <=> S-Adenosyl-L-homocysteine + Precorrin 4 (R05180, EC 2.1.1.131). Catalysed by cobalt-precorrin 5A hydrolase / cobalt-factor III methyltransferase / precorrin-3B C17-methyltransferase: cobJ.
Step 5: Precorrin 4 => Precorrin 5. S-Adenosyl-L-methionine + Precorrin 4 <=> S-Adenosyl-L-homocysteine + Precorrin 5 (R05181, EC 2.1.1.133). Catalysed by precorrin-4/cobalt-precorrin-4 C11-methyltransferase: cobM.
Step 6: Precorrin 5 => Precorrin 6X. Precorrin 6X + Acetate + S-Adenosyl-L-homocysteine <=> Precorrin 5 + S-Adenosyl-L-methionine + H2O (R05219, EC 2.1.1.152). Catalysed by precorrin-6A synthase: cobF (CP966_31370).
Step 7: Precorrin 6X => Precorrin 6Y. Precorrin 6Y + NADP+ <=> Precorrin 6X + NADPH + H+ (R05150, EC 1.3.1.54). Catalysed by precorrin-6A/cobalt-precorrin-6A reductase: CP966_31355.
Step 8: Precorrin 6Y => Precorrin 8X. 2 S-Adenosyl-L-methionine + Precorrin 6Y <=> 2 S-Adenosyl-L-homocysteine + Precorrin 8X + CO2 (R05149, EC 2.1.1.132). Catalysed by precorrin-6B C5,15-methyltransferase / cobalt-precorrin-6B C5,C15-methyltransferase: cbiE.
Step 9: Precorrin 8X <=> Hydrogenobyrinate (R05177, EC 5.4.99.61). Catalysed by precorrin-8X/cobalt-precorrin-8 methylmutase: CP966_07910.
Step 10: Hydrogenobyrinate => Hydrogenobyrinate a,c diamide. Hydrogenobyrinate + 2 L-Glutamine + 2 ATP + 2 H2O <=> Hydrogenobyrinate a,c diamide + 2 Orthophosphate + 2 L-Glutamate + 2 ADP (R05224, EC 6.3.5.9). Catalysed by cobyrinic acid a,c-diamide synthase: CP966_07880.
Step 11: Hydrogenobyrinate a,c diamide => Cob(II)yrinate a,c diamide. Hydrogenobyrinate a,c diamide + Cobalt ion + ATP + H2O <=> Cob(II)yrinate a,c diamide + Orthophosphate + ADP + H+ (R05227, EC 6.6.1.2). Catalysed by cobaltochelatase CobN: cobN (CP966_07865).

Heme biosynthesis, plants and bacteria, glutamate => heme (module M00121, partly present)
Step 1: L-Glutamate => L-Glutamyl-tRNA(Glu). tRNA(Glu) + L-Glutamate + ATP <=> L-Glutamyl-tRNA(Glu) + Diphosphate + AMP (R05578, EC 6.1.1.17). Catalysed by glutamyl-tRNA synthetase: CP966_25860.
Step 2: L-Glutamyl-tRNA(Glu) => (S)-4-Amino-5-oxopentanoate. Reaction R04109 (CP966_20850), as in step 1 of module M00926.
Step 3: (S)-4-Amino-5-oxopentanoate => 5-Aminolevulinate. Reaction R02272 (hemL), as in step 2 of module M00926.
Step 4: 5-Aminolevulinate => Porphobilinogen. Reaction R00036 (hemB), as in step 3 of module M00926.
Step 5: Porphobilinogen => Hydroxymethylbilane. Reaction R00084 (CP966_20855, hemC), as in step 4 of module M00926.
Step 6: Hydroxymethylbilane => Uroporphyrinogen III. Reaction R03165 (CP966_14080, CP966_20860), as in step 5 of module M00926.
Step 7: Uroporphyrinogen III => Coproporphyrinogen III. Reaction R03197 (hemE), as in step 6 of module M00926.
Step 8: Coproporphyrinogen III => Protoporphyrinogen IX. Reaction R03220 or R06895. No gene is listed for this step.
